Pathway: Metabolic pathways - Rhizobium sp. WYJ-E13 (part 5 of 9)
KEGG pathway rhiw01100
Organism: Rhizobium sp. WYJ-E13 (Prokaryotes > Bacteria > Alphaproteobacteria > Rhizobium)
Derived from the reference map by orthology, which does not show that the pathway is active here.

## Pyridoxal phosphate biosynthesis, erythrose-4P => pyridoxal-P (module M00124, partly present)
(2) 4-Phospho-D-erythronate <=> 2-Oxo-3-hydroxy-4-phosphobutanoate. Reaction R04210. No gene is listed for this step.
(3) 2-Oxo-3-hydroxy-4-phosphobutanoate <=> O-Phospho-4-hydroxy-L-threonine. O-Phospho-4-hydroxy-L-threonine + 2-Oxoglutarate <=> 2-Oxo-3-hydroxy-4-phosphobutanoate + L-Glutamate (R05085, EC 2.6.1.52). Catalysed by phosphoserine aminotransferase: KQ933_15935.
(4) O-Phospho-4-hydroxy-L-threonine <=> 2-Amino-3-oxo-4-phosphonooxybutyrate. O-Phospho-4-hydroxy-L-threonine + NAD+ <=> 2-Amino-3-oxo-4-phosphonooxybutyrate + NADH + H+ (R05681, EC 1.1.1.262). Catalysed by 4-hydroxythreonine-4-phosphate dehydrogenase: pdxA (KQ933_04540).
(5) 2-Amino-3-oxo-4-phosphonooxybutyrate <=> 3-Amino-2-oxopropyl phosphate. 2-Amino-3-oxo-4-phosphonooxybutyrate <=> 3-Amino-2-oxopropyl phosphate + CO2 (R07406, EC 1.1.1.262). Catalysed by 4-hydroxythreonine-4-phosphate dehydrogenase: pdxA.
(6) 3-Amino-2-oxopropyl phosphate <=> Pyridoxine phosphate. 3-Amino-2-oxopropyl phosphate + 1-Deoxy-D-xylulose 5-phosphate <=> Pyridoxine phosphate + Orthophosphate + 2 H2O (R05838, EC 2.6.99.2). Catalysed by pyridoxine 5-phosphate synthase: KQ933_12210.
(7) Pyridoxine phosphate <=> Pyridoxal phosphate. Pyridoxine phosphate + Oxygen <=> Hydrogen peroxide + Pyridoxal phosphate (R00278, EC 1.4.3.5). Catalysed by pyridoxamine 5'-phosphate oxidase: pdxH (KQ933_02530).

## Methylcitrate cycle (module M00982, partly present)
(1) Oxaloacetate + Propanoyl-CoA <=> 2-Methylcitrate. Reaction R00931. No gene is listed for this step.
(2) 2-Methylcitrate <=> 2-Methyl-trans-aconitate. Reaction R11263. No gene is listed for this step.
(3) 2-Methyl-trans-aconitate <=> (Z)-But-2-ene-1,2,3-tricarboxylate. Reaction R11264. No gene is listed for this step.
(4) (Z)-But-2-ene-1,2,3-tricarboxylate <=> (2S,3R)-3-Hydroxybutane-1,2,3-tricarboxylate. (2S,3R)-3-Hydroxybutane-1,2,3-tricarboxylate <=> (Z)-But-2-ene-1,2,3-tricarboxylate + H2O (R04425, EC 4.2.1.99). Catalysed by aconitate hydratase A / 2-methylisocitrate dehydratase: acnA.
(5) (2S,3R)-3-Hydroxybutane-1,2,3-tricarboxylate <=> Succinate. (2S,3R)-3-Hydroxybutane-1,2,3-tricarboxylate <=> Pyruvate + Succinate (R00409, EC 4.1.3.30). Catalysed by isocitrate/methylisocitrate lyase: aceA.
(6) Succinate <=> Fumarate. Reaction R02164 (sdhA, KQ933_18320, sdhC, sdhD), as in step 8 of module M00009.
(7) Fumarate <=> (S)-Malate. Reaction R01082 (KQ933_08410, fumC), as in step 9 of module M00009.
(8) (S)-Malate <=> Oxaloacetate. Reaction R00342 (mdh), as in step 10 of module M00009.

## Pantothenate biosynthesis, valine/L-aspartate => pantothenate (module M00119, partly present)
(1) L-Valine <=> 3-Methyl-2-oxobutanoic acid. Reaction R01214 (KQ933_03170, KQ933_12125), as in step 5 of module M00019.
(2) 3-Methyl-2-oxobutanoic acid <=> 2-Dehydropantoate. 5,10-Methylenetetrahydrofolate + 3-Methyl-2-oxobutanoic acid + H2O <=> Tetrahydrofolate + 2-Dehydropantoate (R01226, EC 2.1.2.11). Catalysed by 3-methyl-2-oxobutanoate hydroxymethyltransferase: panB (KQ933_23630).
(3) 2-Dehydropantoate <=> (R)-Pantoate. (R)-Pantoate + NADP+ <=> 2-Dehydropantoate + NADPH + H+ (R02472, EC 1.1.1.169). Catalysed by 2-dehydropantoate 2-reductase: KQ933_05760, KQ933_26590, KQ933_32210, KQ933_32510.
(4) New starting compound: L-Aspartate <=> beta-Alanine. Reaction R00489. No gene is listed for this step.
(5) (R)-Pantoate + beta-Alanine <=> Pantothenate. ATP + (R)-Pantoate + beta-Alanine <=> AMP + Diphosphate + Pantothenate (R02473, EC 6.3.2.1). Catalysed by pantoate--beta-alanine ligase: panC (KQ933_23635).

## Purine degradation, xanthine => urea (module M00546, partly present)
(1) Xanthine <=> Urate. Reaction R02103 (xdhA, xdhB), as in step 7 of module M00958.
(2) Urate <=> 5-Hydroxyisourate. Urate + NADH + H+ + Oxygen <=> 5-Hydroxyisourate + NAD+ + H2O (R09514, EC 1.14.13.113). Catalysed by FAD-dependent urate hydroxylase: KQ933_22695, KQ933_30625, KQ933_30675.
(3) 5-Hydroxyisourate <=> 5-Hydroxy-2-oxo-4-ureido-2,5-dihydro-1H-imidazole-5-carboxylate. 5-Hydroxyisourate + H2O <=> 5-Hydroxy-2-oxo-4-ureido-2,5-dihydro-1H-imidazole-5-carboxylate (R06601, EC 3.5.2.17). Catalysed by 5-hydroxyisourate hydrolase: uraH (KQ933_14155).
(4) 5-Hydroxy-2-oxo-4-ureido-2,5-dihydro-1H-imidazole-5-carboxylate <=> (S)-Allantoin. Reaction R06604. No gene is listed for this step.
(5) (S)-Allantoin <=> Allantoate. (S)-Allantoin + H2O <=> Allantoate (R02425, EC 3.5.2.5). Catalysed by allantoinase: KQ933_21505; allantoinase: puuE (KQ933_14180), KQ933_26230.
(6) Allantoate <=> Urea. Reaction R02422. No gene is listed for this step.

## Proline metabolism (module M00972, partly present)
(1) L-Ornithine <=> L-Glutamate 5-semialdehyde. L-Ornithine + 2-Oxoglutarate <=> L-Glutamate 5-semialdehyde + L-Glutamate (R00667, EC 2.6.1.13). Catalysed by ornithine--oxo-acid transaminase: KQ933_18090.
(2) L-Glutamate 5-semialdehyde <=> (S)-1-Pyrroline-5-carboxylate. L-Glutamate 5-semialdehyde <=> (S)-1-Pyrroline-5-carboxylate + H2O (R03314). Non-enzymatic.
(3) (S)-1-Pyrroline-5-carboxylate <=> L-Proline. L-Proline + NAD+ <=> (S)-1-Pyrroline-5-carboxylate + NADH + H+ (R01248, EC 1.5.1.2). Catalysed by pyrroline-5-carboxylate reductase: KQ933_13505. Alternatively: Reaction R01251 (KQ933_13505), as in step 4 of module M00015.
(4) L-Proline <=> (S)-1-Pyrroline-5-carboxylate. Reaction R01253 (putA), as in step 1 of module M00970.

## Phenylalanine biosynthesis, chorismate => phenylpyruvate => phenylalanine (module M00024, partly present)
(1) Chorismate <=> Prephenate (R01715, EC 5.4.99.5). Catalysed by chorismate mutase: KQ933_18615.
(2) Prephenate <=> Phenylpyruvate. Prephenate <=> Phenylpyruvate + H2O + CO2 (R01373, EC 4.2.1.51). Catalysed by prephenate dehydratase: KQ933_20275.
(3) Phenylpyruvate <=> L-Phenylalanine. L-Phenylalanine + 2-Oxoglutarate <=> Phenylpyruvate + L-Glutamate (R00694, EC 2.6.1.1, 2.6.1.9). Catalysed by aspartate aminotransferase: KQ933_13405; histidinol-phosphate aminotransferase: KQ933_04105, hisC.

## GABA (gamma-Aminobutyrate) shunt (module M00027, partly present)
(1) L-Glutamate <=> 4-Aminobutanoate. Reaction R00261. No gene is listed for this step.
(2) 4-Aminobutanoate <=> Succinate semialdehyde. 4-Aminobutanoate + 2-Oxoglutarate <=> Succinate semialdehyde + L-Glutamate (R01648, EC 2.6.1.19). Catalysed by 4-aminobutyrate aminotransferase / (S)-3-amino-2-methylpropionate transaminase / 5-aminovalerate transaminase: KQ933_28355.
(3) Succinate semialdehyde <=> Succinate. Succinate semialdehyde + NAD+ + H2O <=> Succinate + NADH + H+ (R00713, EC 1.2.1.16). Catalysed by succinate-semialdehyde dehydrogenase / glutarate-semialdehyde dehydrogenase: KQ933_15240, KQ933_21910, KQ933_26885, KQ933_29445, KQ933_30470. Alternatively: Succinate semialdehyde + NADP+ + H2O <=> Succinate + NADPH + H+ (R00714, EC 1.2.1.16, 1.2.1.79). Catalysed by succinate-semialdehyde dehydrogenase / glutarate-semialdehyde dehydrogenase: KQ933_15240, KQ933_21910, KQ933_26885, KQ933_29445, KQ933_30470.

## CMP-KDO biosynthesis, ribulose-5P => CMP-KDO (module M00063, partly present)
(1) D-Ribulose 5-phosphate <=> D-Arabinose 5-phosphate. D-Arabinose 5-phosphate <=> D-Ribulose 5-phosphate (R01530, EC 5.3.1.13). Catalysed by arabinose-5-phosphate isomerase: KQ933_16580.
(2) D-Arabinose 5-phosphate <=> 3-Deoxy-D-manno-octulosonate 8-phosphate. 3-Deoxy-D-manno-octulosonate 8-phosphate + Orthophosphate <=> Phosphoenolpyruvate + D-Arabinose 5-phosphate + H2O (R03254, EC 2.5.1.55). Catalysed by 2-dehydro-3-deoxyphosphooctonate aldolase (KDO 8-P synthase): kdsA (KQ933_06760).
(3) 3-Deoxy-D-manno-octulosonate 8-phosphate <=> 3-Deoxy-D-manno-octulosonate. Reaction R03350. No gene is listed for this step.
(4) 3-Deoxy-D-manno-octulosonate <=> CMP-3-deoxy-D-manno-octulosonate. CTP + 3-Deoxy-D-manno-octulosonate <=> Diphosphate + CMP-3-deoxy-D-manno-octulosonate (R03351, EC 2.7.7.38). Catalysed by 3-deoxy-manno-octulosonate cytidylyltransferase (CMP-KDO synthetase): KQ933_20280.

## Assimilatory sulfate reduction, sulfate => H2S (module M00176, partly present)
(1) Sulfate <=> Adenylyl sulfate. ATP + Sulfate <=> Diphosphate + Adenylyl sulfate (R00529, EC 2.7.7.4). Catalysed by sulfate adenylyltransferase subunit 1: cysN (KQ933_02860); sulfate adenylyltransferase subunit 2: cysD (KQ933_02865).
(2) Adenylyl sulfate <=> 3'-Phosphoadenylyl sulfate. Reaction R00509. No gene is listed for this step.
(3) 3'-Phosphoadenylyl sulfate <=> Sulfite. Thioredoxin + 3'-Phosphoadenylyl sulfate <=> Thioredoxin disulfide + Sulfite + Adenosine 3',5'-bisphosphate (R02021, EC 1.8.4.8). Catalysed by phosphoadenosine phosphosulfate reductase: KQ933_02870.
(4) Sulfite <=> Hydrogen sulfide. Hydrogen sulfide + 3 NADP+ + 3 H2O <=> Sulfite + 3 NADPH + 3 H+ (R00858, EC 1.8.1.2). Catalysed by sulfite reductase (NADPH) flavoprotein alpha-component: KQ933_01775; sulfite reductase (NADPH) hemoprotein beta-component: KQ933_06915.

## Isoleucine biosynthesis, pyruvate => 2-oxobutanoate (module M00535, partly present)
(1) Pyruvate <=> (R)-2-Methylmalate. Reaction R07399. No gene is listed for this step.
(2) (R)-2-Methylmalate <=> 2-Methylmaleate. (R)-2-Methylmalate <=> 2-Methylmaleate + H2O (R03896, EC 4.2.1.35). Catalysed by 3-isopropylmalate/(R)-2-methylmalate dehydratase large subunit: leuC; 3-isopropylmalate/(R)-2-methylmalate dehydratase small subunit: leuD.
(3) 2-Methylmaleate <=> D-erythro-3-Methylmalate. 2-Methylmaleate + H2O <=> D-erythro-3-Methylmalate (R03898, EC 4.2.1.35). Catalysed by 3-isopropylmalate/(R)-2-methylmalate dehydratase large subunit: leuC; 3-isopropylmalate/(R)-2-methylmalate dehydratase small subunit: leuD.
(4) D-erythro-3-Methylmalate <=> 2-Oxobutanoate. 2-Oxobutanoate + CO2 + NADH + H+ <=> D-erythro-3-Methylmalate + NAD+ (R00994, EC 1.1.1.85). Catalysed by 3-isopropylmalate dehydrogenase: leuB.

## dTDP-L-Rha biosynthesis, Glc-1P => dTDP-L-Rha (module M00793, partly present)
(1) D-Glucose 1-phosphate <=> dTDP-glucose. dTTP + D-Glucose 1-phosphate <=> Diphosphate + dTDP-glucose (R02328, EC 2.7.7.24). Catalysed by glucose-1-phosphate thymidylyltransferase: rfbA (KQ933_29220).
(2) dTDP-glucose <=> dTDP-4-oxo-6-deoxy-D-glucose. dTDP-glucose <=> dTDP-4-oxo-6-deoxy-D-glucose + H2O (R06513, EC 4.2.1.46). Catalysed by dTDP-glucose 4,6-dehydratase: rfbB (KQ933_29115).
(3) dTDP-4-oxo-6-deoxy-D-glucose <=> dTDP-4-dehydro-beta-L-rhamnose (R06514, EC 5.1.3.13). Catalysed by dTDP-4-dehydrorhamnose 3,5-epimerase: rfbC (KQ933_20985).
(4) dTDP-4-dehydro-beta-L-rhamnose <=> dTDP-L-rhamnose. Reaction R02777. No gene is listed for this step.

## GDP-D-Rha4N biosynthesis, Fru-6P => GDP-D-Rha4N (module M01006, partly present)
(1) D-Fructose 6-phosphate <=> D-Mannose 6-phosphate. Reaction R00772. No gene is listed for this step.
(2) D-Mannose 6-phosphate <=> D-Mannose 1-phosphate (R01818, EC 5.4.2.8). Catalysed by phosphomannomutase: KQ933_25080.
(3) D-Mannose 1-phosphate <=> GDP-mannose. GTP + D-Mannose 1-phosphate <=> Diphosphate + GDP-mannose (R00885, EC 2.7.7.13). Catalysed by mannose-1-phosphate guanylyltransferase: KQ933_25075.
(4) GDP-mannose <=> GDP-4-dehydro-6-deoxy-D-mannose. Reaction R00888 (gmd), as in step 1 of module M01016.
(5) GDP-4-dehydro-6-deoxy-D-mannose <=> GDP-4-amino-4,6-dideoxy-alpha-D-mannose. Reaction R10460. No gene is listed for this step.

## UDP-MurNAc biosynthesis, anhMurNAc => UDP-MurNAc (module M00996, partly present)
(1) 1,6-Anhydro-N-acetyl-beta-muramate <=> N-Acetylmuramic acid 6-phosphate. ATP + 1,6-Anhydro-N-acetyl-beta-muramate + H2O <=> ADP + N-Acetylmuramic acid 6-phosphate (R12755, EC 2.7.1.170). Catalysed by anhydro-N-acetylmuramic acid kinase: KQ933_07815.
(2) N-Acetylmuramic acid 6-phosphate <=> N-Acetylmuramate. Reaction R11785. No gene is listed for this step.
(3) N-Acetylmuramate <=> N-Acetylmuramic acid alpha-1-phosphate. N-Acetylmuramate + ATP <=> N-Acetylmuramic acid alpha-1-phosphate + ADP (R11024, EC 2.7.1.221). Catalysed by N-acetylmuramate 1-kinase: tsaE (KQ933_19710).
(4) N-Acetylmuramic acid alpha-1-phosphate <=> UDP-N-acetylmuramate. N-Acetylmuramic acid alpha-1-phosphate + UTP <=> UDP-N-acetylmuramate + Diphosphate (R11025, EC 2.7.7.99). Catalysed by N-acetyl-alpha-D-muramate 1-phosphate uridylyltransferase: KQ933_19705.

## C10-C20 isoprenoid biosynthesis, bacteria (module M00364, partly present)
(1) Dimethylallyl diphosphate + Isopentenyl diphosphate <=> Geranyl diphosphate. Dimethylallyl diphosphate + Isopentenyl diphosphate <=> Diphosphate + Geranyl diphosphate (R01658, EC 2.5.1.1). Catalysed by farnesyl diphosphate synthase: KQ933_19065.
(2) Geranyl diphosphate + Isopentenyl diphosphate <=> trans,trans-Farnesyl diphosphate. Geranyl diphosphate + Isopentenyl diphosphate <=> Diphosphate + trans,trans-Farnesyl diphosphate (R02003, EC 2.5.1.10). Catalysed by farnesyl diphosphate synthase: KQ933_19065.
(3) trans,trans-Farnesyl diphosphate + Isopentenyl diphosphate <=> Geranylgeranyl diphosphate. Reaction R02061. No gene is listed for this step.

## Methionine degradation (module M00035, partly present)
(1) L-Methionine <=> S-Adenosyl-L-methionine. Orthophosphate + Diphosphate + S-Adenosyl-L-methionine <=> ATP + L-Methionine + H2O (R00177, EC 2.5.1.6). Catalysed by S-adenosylmethionine synthetase: metK (KQ933_00075).
(2) S-Adenosyl-L-methionine <=> S-Adenosyl-L-homocysteine. Reaction R04858. No gene is listed for this step.
(3) S-Adenosyl-L-homocysteine <=> L-Homocysteine. S-Adenosyl-L-homocysteine + H2O <=> Adenosine + L-Homocysteine (R00192, EC 3.13.2.1). Catalysed by adenosylhomocysteinase: KQ933_01905, ahcY (KQ933_19720).
(4) L-Serine + L-Homocysteine <=> L-Cystathionine. Reaction R01290. No gene is listed for this step.

## GABA biosynthesis, eukaryotes, putrescine => GABA (module M00135, partly present)
(1) Putrescine <=> N-Acetylputrescine. Reaction R01156. No gene is listed for this step.
(2) N-Acetylputrescine <=> N4-Acetylaminobutanal. N-Acetylputrescine + H2O + Oxygen <=> N4-Acetylaminobutanal + Ammonia + Hydrogen peroxide (R04025, EC 1.4.3.4). Catalysed by monoamine oxidase: KQ933_22900.
(3) N4-Acetylaminobutanal <=> 4-Acetamidobutanoate. N4-Acetylaminobutanal + NAD+ + H2O <=> 4-Acetamidobutanoate + NADH + H+ (R05050, EC 1.2.1.3). Catalysed by aldehyde dehydrogenase (NAD+): KQ933_23695, KQ933_30440, KQ933_31430, KQ933_33215.
(4) 4-Acetamidobutanoate <=> 4-Aminobutanoate. Reaction R01987. No gene is listed for this step.

## Galactose degradation, Leloir pathway, galactose => alpha-D-glucose-1P (module M00632, partly present)
(1) D-Galactose <=> alpha-D-Galactose (R10619, EC 5.1.3.3). Catalysed by aldose 1-epimerase: KQ933_18930.
(2) alpha-D-Galactose <=> alpha-D-Galactose 1-phosphate. Reaction R01092. No gene is listed for this step.
(3) alpha-D-Galactose 1-phosphate + UDP-glucose <=> UDP-alpha-D-galactose + D-Glucose 1-phosphate. Reaction R00955. No gene is listed for this step.
(4) UDP-alpha-D-galactose <=> UDP-glucose. UDP-glucose <=> UDP-alpha-D-galactose (R00291, EC 5.1.3.2). Catalysed by UDP-glucose 4-epimerase: galE (KQ933_01005), galE (KQ933_19220).

## Catechol ortho-cleavage, catechol => 3-oxoadipate (module M00568, partly present)
(1) Catechol <=> cis,cis-Muconate. Catechol + Oxygen <=> cis,cis-Muconate (R00817, EC 1.13.11.1). Catalysed by catechol 1,2-dioxygenase: KQ933_22435.
(2) cis,cis-Muconate <=> (S)-5-Oxo-2,5-dihydrofuran-2-acetate. Reaction R06989. No gene is listed for this step.
(3) (S)-5-Oxo-2,5-dihydrofuran-2-acetate <=> 2-Oxo-2,3-dihydrofuran-5-acetate. Reaction R06990. No gene is listed for this step.
(4) 2-Oxo-2,3-dihydrofuran-5-acetate <=> 3-Oxoadipate. 2-Oxo-2,3-dihydrofuran-5-acetate + H2O <=> 3-Oxoadipate (R02991, EC 3.1.1.24). Catalysed by 3-oxoadipate enol-lactonase: pcaD (KQ933_27785).

## Phthalate degradation, phthalate => protocatechuate (module M00623, partly present)
(1) Phthalate <=> cis-4,5-Dihydroxycyclohexa-1(6),2-diene-1,2-dicarboxylate. Phthalate + Oxygen + NADH + H+ <=> cis-4,5-Dihydroxycyclohexa-1(6),2-diene-1,2-dicarboxylate + NAD+ (R03630, EC 1.14.12.7). Catalysed by phthalate 4,5-dioxygenase: KQ933_32880, KQ933_33000; phthalate 4,5-dioxygenase reductase component: KQ933_33015.
(2) cis-4,5-Dihydroxycyclohexa-1(6),2-diene-1,2-dicarboxylate <=> 4,5-Dihydroxyphthalate. Reaction R05275. No gene is listed for this step.
(3) 4,5-Dihydroxyphthalate <=> 3,4-Dihydroxybenzoate. 4,5-Dihydroxyphthalate <=> 3,4-Dihydroxybenzoate + CO2 (R01635, EC 4.1.1.55). Catalysed by 4,5-dihydroxyphthalate decarboxylase: KQ933_32990.

## Glycogen degradation, glycogen => glucose-6P (module M00855, partly present)
(1) Starch <=> D-Glucose 1-phosphate. Starch + Orthophosphate <=> Amylose + D-Glucose 1-phosphate (R02111, EC 2.4.1.1). Catalysed by glycogen phosphorylase: KQ933_16745; glycogen debranching enzyme: glgX (KQ933_16770).
(2) D-Glucose 1-phosphate <=> D-Glucose 6-phosphate (R08639, EC 5.4.2.2). Catalysed by phosphoglucomutase: KQ933_16765.

## Hydroxyproline degradation, trans-4-hydroxy-L-proline => 2-oxoglutarate (module M00948, partly present)
(1) Hydroxyproline <=> cis-4-Hydroxy-D-proline. Reaction R03296. No gene is listed for this step.
(2) cis-4-Hydroxy-D-proline <=> 1-Pyrroline-4-hydroxy-2-carboxylate. Reaction R11428. No gene is listed for this step.
(3) 1-Pyrroline-4-hydroxy-2-carboxylate <=> 2,5-Dioxopentanoate. 1-Pyrroline-4-hydroxy-2-carboxylate + H2O <=> 2,5-Dioxopentanoate + Ammonia (R02280, EC 3.5.4.22). Catalysed by 1-pyrroline-4-hydroxy-2-carboxylate deaminase: KQ933_30090.
(4) 2,5-Dioxopentanoate <=> 2-Oxoglutarate. 2,5-Dioxopentanoate + NADP+ + H2O <=> 2-Oxoglutarate + NADPH + H+ (R00264, EC 1.2.1.26, 1.2.1.3). Catalysed by aldehyde dehydrogenase (NAD+): KQ933_23695, KQ933_30440, KQ933_31430, KQ933_33215; 2,5-dioxopentanoate dehydrogenase: KQ933_24190, KQ933_27220.

## CDP-Abe biosynthesis, Glc-1P => CDP-Abe (module M01030, partly present)
(1) D-Glucose 1-phosphate <=> CDP-glucose. CTP + D-Glucose 1-phosphate <=> Diphosphate + CDP-glucose (R00956, EC 2.7.7.33). Catalysed by glucose-1-phosphate cytidylyltransferase: rfbF (KQ933_21000).
(2) CDP-glucose <=> CDP-4-dehydro-6-deoxy-D-glucose. CDP-glucose <=> CDP-4-dehydro-6-deoxy-D-glucose + H2O (R02426, EC 4.2.1.45). Catalysed by CDP-glucose 4,6-dehydratase: rfbG (KQ933_20995).
(3) CDP-4-dehydro-6-deoxy-D-glucose <=> CDP-4-dehydro-3,6-dideoxy-D-glucose. Reaction R03391 or R03392. No gene is listed for this step.
(4) CDP-4-dehydro-3,6-dideoxy-D-glucose <=> CDP-abequose. Reaction R08711. No gene is listed for this step.

## Further reactions
* 3-Hydroxypropionyl-CoA <=> Propenoyl-CoA. 3-Hydroxypropionyl-CoA <=> Propenoyl-CoA + H2O (R03045, EC 4.2.1.17). Catalysed by enoyl-CoA hydratase: KQ933_21530; 3-hydroxyacyl-CoA dehydrogenase / enoyl-CoA hydratase / 3-hydroxybutyryl-CoA epimerase: KQ933_00960.
* Propenoyl-CoA <=> Propanoyl-CoA. Propanoyl-CoA + NADP+ <=> Propenoyl-CoA + NADPH + H+ (R00919, EC 1.3.1.-). Catalysed by acrylyl-CoA reductase (NADPH): KQ933_23325.
* 7,9,12-Octaketide intermediate 3 <=> Octaketide bicyclic intermediate. 7,9,12-Octaketide intermediate 3 <=> Octaketide bicyclic intermediate + H2O (R09305, EC 4.-.-.-). Catalysed by cyclase: KQ933_23920.
* Catechol <=> 2-Hydroxymuconate semialdehyde. Catechol + Oxygen <=> 2-Hydroxymuconate semialdehyde (R00816, EC 1.13.11.2). Catalysed by catechol 2,3-dioxygenase: KQ933_03430.
* 2-Hydroxymuconate <=> gamma-Oxalocrotonate (R03966, EC 5.3.2.6). Catalysed by 4-oxalocrotonate tautomerase: KQ933_02325, KQ933_15540, KQ933_32040.
* 4-Methylcatechol <=> 2-Hydroxy-5-methyl-cis,cis-muconic semialdehyde. 4-Methylcatechol + Oxygen <=> 2-Hydroxy-5-methyl-cis,cis-muconic semialdehyde (R05295, EC 1.13.11.2). Catalysed by catechol 2,3-dioxygenase: KQ933_03430.
* 2-Hydroxy-5-methyl-cis,cis-muconate <=> 2-Oxo-5-methyl-cis-muconate (R05389, EC 5.3.2.6). Catalysed by 4-oxalocrotonate tautomerase: KQ933_02325, KQ933_15540, KQ933_32040.
* Acetoacetyl-CoA <=> (R)-3-Hydroxybutanoyl-CoA. (R)-3-Hydroxybutanoyl-CoA + NADP+ <=> Acetoacetyl-CoA + NADPH + H+ (R01977, EC 1.1.1.36). Catalysed by acetoacetyl-CoA reductase: KQ933_19025.
* (2S)-Ethylmalonyl-CoA <=> (2R)-Ethylmalonyl-CoA (R09979, EC 5.1.99.1). Catalysed by methylmalonyl-CoA/ethylmalonyl-CoA epimerase: mce.
* 2-Oxoglutarate <=> L-Glutamate. L-Glutamate + NADP+ + H2O <=> 2-Oxoglutarate + Ammonia + NADPH + H+ (R00248, EC 1.4.1.13). Catalysed by glutamate synthase (NADPH) large chain: gltB (KQ933_16610); glutamate synthase (NADPH) small chain: KQ933_16605.
* 5'-Methylthioadenosine <=> 5-Methylthio-D-ribose. 5'-Methylthioadenosine + H2O <=> Adenine + 5-Methylthio-D-ribose (R01401, EC 3.2.2.9). Catalysed by adenosylhomocysteine nucleosidase: KQ933_21240.
* 5'-Methylthioadenosine <=> S-Methyl-5-thio-D-ribose 1-phosphate. 5'-Methylthioadenosine + Orthophosphate <=> Adenine + S-Methyl-5-thio-D-ribose 1-phosphate (R01402, EC 2.4.2.28). Catalysed by purine-nucleoside/S-methyl-5'-thioadenosine phosphorylase / adenosine deaminase: pgeF.
* Geranylgeranyl diphosphate <=> Prephytoene diphosphate. 2 Geranylgeranyl diphosphate <=> Diphosphate + Prephytoene diphosphate (R02065, EC 2.5.1.32). Catalysed by 15-cis-phytoene synthase: KQ933_06180.
* Prephytoene diphosphate <=> 15-cis-Phytoene. Prephytoene diphosphate <=> Diphosphate + 15-cis-Phytoene (R04218, EC 2.5.1.32). Catalysed by 15-cis-phytoene synthase: KQ933_06180.
* (5S,6S)-6-Amino-5-hydroxycyclohexa-1,3-diene-1-carboxylate <=> (1R,6S)-6-Amino-5-oxocyclohex-2-ene-1-carboxylate (R09707, EC 5.3.3.17). Catalysed by trans-2,3-dihydro-3-hydroxyanthranilate isomerase: KQ933_12085, KQ933_16220.
* D-Lysine <=> 6-Amino-2-oxohexanoate (R13034). Catalysed by D-lysine oxidase: KQ933_01725.
* L-Pipecolate <=> (S)-2,3,4,5-Tetrahydropyridine-2-carboxylate. (S)-2,3,4,5-Tetrahydropyridine-2-carboxylate <=> L-Pipecolate (R08414). Catalysed by L-pipecolate oxidase: KQ933_18835.
* L-2-Aminoadipate 6-semialdehyde <=> L-2-Aminoadipate (R13037). Catalysed by L-aminoadipate-semialdehyde dehydrogenase: KQ933_18830.
* 2-Oxoadipate <=> (R)-2-Hydroxyglutarate. 2-Oxoadipate + Oxygen <=> (R)-2-Hydroxyglutarate + CO2 (R13011, EC 1.13.11.93). Catalysed by 2-oxoadipate dioxygenase/decarboxylase: KQ933_18840.
* Hydroxypyruvate <=> D-Glycerate. D-Glycerate + NAD+ <=> Hydroxypyruvate + NADH + H+ (R01388, EC 1.1.1.26, 1.1.1.81). Catalysed by glyoxylate reductase: KQ933_20310; glyoxylate/hydroxypyruvate reductase: KQ933_20535, KQ933_30455.
* D-Glycerate <=> 2-Phospho-D-glycerate. D-Glycerate + ATP <=> 2-Phospho-D-glycerate + ADP (R08572, EC 2.7.1.165). Catalysed by glycerate 2-kinase: KQ933_28015.
* 2-Phosphoglycolate <=> Glycolate. 2-Phosphoglycolate + H2O <=> Glycolate + Orthophosphate (R01334, EC 3.1.3.18). Catalysed by phosphoglycolate phosphatase: KQ933_02105, KQ933_07705, KQ933_08395.
* Glycolate + Oxygen <=> Glyoxylate + Hydrogen peroxide (R00475, EC 1.1.3.15). Catalysed by glycolate dehydrogenase FAD-linked subunit: KQ933_01925; glycolate dehydrogenase FAD-binding subunit: glcE (KQ933_01930); glycolate dehydrogenase iron-sulfur subunit: glcF (KQ933_01935).
* Hydroxypyruvate <=> D-Glycerate. D-Glycerate + NADP+ <=> Hydroxypyruvate + NADPH + H+ (R01392, EC 1.1.1.79, 1.1.1.81). Catalysed by glyoxylate/hydroxypyruvate reductase: KQ933_20535, KQ933_30455.
* D-Ribulose 1-phosphate <=> Glycerone phosphate. D-Ribulose 1-phosphate <=> Glycerone phosphate + Glycolaldehyde (R12696, EC 4.1.2.17). Catalysed by L-fuculose-phosphate aldolase: KQ933_33180.
* 4-Amino-5-hydroxymethyl-2-methylpyrimidine diphosphate + 2-(2-Carboxy-4-methylthiazol-5-yl)ethyl phosphate <=> Thiamin monophosphate. 4-Amino-5-hydroxymethyl-2-methylpyrimidine diphosphate + 2-(2-Carboxy-4-methylthiazol-5-yl)ethyl phosphate <=> Thiamin monophosphate + Diphosphate + CO2 (R10712, EC 2.5.1.3). Catalysed by thiamine-phosphate pyrophosphorylase: KQ933_16360, thiE.
* Demethylmenaquinol <=> Menaquinol. Demethylmenaquinol + S-Adenosyl-L-methionine <=> Menaquinol + S-Adenosyl-L-homocysteine (R09736, EC 2.1.1.163). Catalysed by demethylmenaquinone methyltransferase / 2-methoxy-6-polyprenyl-1,4-benzoquinol methylase: ubiE.
* Xylitol <=> D-Xylulose. Xylitol + NAD+ <=> D-Xylulose + NADH + H+ (R01896, EC 1.1.1.9). Catalysed by D-xylulose reductase: KQ933_27335.
* D-Xylulose <=> D-Xylulose 5-phosphate. ATP + D-Xylulose <=> ADP + D-Xylulose 5-phosphate (R01639, EC 2.7.1.17). Catalysed by xylulokinase: xylB (KQ933_17075), KQ933_22710.
* trans-Cinnamate <=> cis-3-(3-Carboxyethenyl)-3,5-cyclohexadiene-1,2-diol. trans-Cinnamate + Oxygen + NADH + H+ <=> cis-3-(3-Carboxyethenyl)-3,5-cyclohexadiene-1,2-diol + NAD+ (R06783, EC 1.14.12.19). Catalysed by 3-phenylpropionate/trans-cinnamate dioxygenase ferredoxin reductase component: KQ933_04170.
* p-Tolualdehyde <=> Toluate. p-Tolualdehyde + NADP+ + H2O <=> Toluate + NADPH + H+ (R05289, EC 1.2.1.28). Catalysed by benzaldehyde dehydrogenase (NAD): KQ933_32350.
* 2-Methylbenzaldehyde <=> o-Toluate. 2-Methylbenzaldehyde + NADP+ + H2O <=> o-Toluate + NADPH + H+ (R05663, EC 1.2.1.28). Catalysed by benzaldehyde dehydrogenase (NAD): KQ933_32350.
* 3-Methylbenzaldehyde <=> m-Methylbenzoate. 3-Methylbenzaldehyde + NADP+ + H2O <=> m-Methylbenzoate + NADPH + H+ (R05664, EC 1.2.1.28). Catalysed by benzaldehyde dehydrogenase (NAD): KQ933_32350.
* 5-Carboxy-2-pentenoyl-CoA <=> (3S)-3-Hydroxyadipyl-CoA. 5-Carboxy-2-pentenoyl-CoA + H2O <=> (3S)-3-Hydroxyadipyl-CoA (R06942, EC 4.2.1.17). Catalysed by enoyl-CoA hydratase: KQ933_21530; 3-hydroxyacyl-CoA dehydrogenase / enoyl-CoA hydratase / 3-hydroxybutyryl-CoA epimerase: KQ933_00960.
* (3S)-3-Hydroxyadipyl-CoA <=> 3-Oxoadipyl-CoA. (3S)-3-Hydroxyadipyl-CoA + NAD+ <=> 3-Oxoadipyl-CoA + NADH + H+ (R06941, EC 1.1.1.157, 1.1.1.35). Catalysed by 3-hydroxybutyryl-CoA dehydrogenase: KQ933_17820; 3-hydroxyacyl-CoA dehydrogenase / enoyl-CoA hydratase / 3-hydroxybutyryl-CoA epimerase: KQ933_00960.
* Coproporphyrin III <=> Fe-coproporphyrin III. Fe-coproporphyrin III + 2 H+ <=> Coproporphyrin III + Fe2+ (R11329, EC 4.99.1.9). Catalysed by protoporphyrin/coproporphyrin ferrochelatase: hemH.
* 3-Hydroxyanthranilate <=> 2-Amino-3-carboxymuconate semialdehyde. 3-Hydroxyanthranilate + Oxygen <=> 2-Amino-3-carboxymuconate semialdehyde (R02665, EC 1.13.11.6). Catalysed by 3-hydroxyanthranilate 3,4-dioxygenase: KQ933_21920.
* Glycine <=> Iminoglycine. Glycine + Oxygen <=> Iminoglycine + Hydrogen peroxide (R07463, EC 1.4.3.19). Catalysed by glycine oxidase: KQ933_14190.
* Oxaloacetate <=> Phosphoenolpyruvate. ATP + Oxaloacetate <=> ADP + Phosphoenolpyruvate + CO2 (R00341, EC 4.1.1.49). Catalysed by phosphoenolpyruvate carboxykinase (ATP): KQ933_19750.
* L-Galactose <=> L-Galactono-1,4-lactone. L-Galactose + NAD+ <=> L-Galactono-1,4-lactone + NADH + H+ (R07675, EC 1.1.1.122). Catalysed by D-threo-aldose 1-dehydrogenase: KQ933_00630, KQ933_09980.
* Oxaloacetate <=> L-Aspartate. L-Aspartate + 2-Oxoglutarate <=> Oxaloacetate + L-Glutamate (R00355, EC 2.6.1.1). Catalysed by aspartate aminotransferase: KQ933_13405.
* Glycine <=> 5-Aminolevulinate. Succinyl-CoA + Glycine <=> 5-Aminolevulinate + CoA + CO2 (R00830, EC 2.3.1.37). Catalysed by 5-aminolevulinate synthase: hemA (KQ933_18060).
* Sirohydrochlorin <=> Siroheme. Siroheme + 2 H+ <=> Fe2+ + Sirohydrochlorin (R02864, EC 4.99.1.4). Catalysed by uroporphyrin-III C-methyltransferase / precorrin-2 dehydrogenase / sirohydrochlorin ferrochelatase: cysG.
* N-Acetyl-L-citrulline <=> L-Citrulline. N-Acetyl-L-citrulline + H2O <=> Acetate + L-Citrulline (R09107, EC 3.5.1.16). Catalysed by acetylornithine deacetylase: KQ933_29875, argE.
* Anthraniloyl-CoA <=> 2-Methylquinolin-4-ol. Anthraniloyl-CoA + 2 Malonyl-CoA <=> 2-Methylquinolin-4-ol + 3 CO2 + 3 CoA (R12049, EC 2.3.1.-). Catalysed by acyl carrier protein: KQ933_04510.
* Indoleglycerol phosphate <=> Indole. Indoleglycerol phosphate <=> Indole + D-Glyceraldehyde 3-phosphate (R02340, EC 4.2.1.20). Catalysed by tryptophan synthase alpha chain: trpA; tryptophan synthase beta chain: trpB.
* Acetate <=> Acetyl-CoA. ATP + Acetate + CoA <=> AMP + Diphosphate + Acetyl-CoA (R00235, EC 6.2.1.1). Catalysed by acetyl-CoA synthetase: KQ933_17720, acs (KQ933_19495).
* L-Gulonate <=> L-Gulono-1,4-lactone. L-Gulono-1,4-lactone + H2O <=> L-Gulonate (R02933, EC 3.1.1.17). Catalysed by gluconolactonase: KQ933_17355, KQ933_23385.
* 5,10-Methylenetetrahydrofolate <=> 5-Methyltetrahydrofolate. 5-Methyltetrahydrofolate + NAD+ <=> 5,10-Methylenetetrahydrofolate + NADH + H+ (R07168, EC 1.5.1.54). Catalysed by methylenetetrahydrofolate reductase (NADH): metF (KQ933_12790), KQ933_15400.
* 5-Aminopentanal <=> 5-Aminopentanoate. 5-Aminopentanal + NAD+ + H2O <=> 5-Aminopentanoate + NADH + H+ (R12215, EC 1.2.1.19). Catalysed by aminobutyraldehyde dehydrogenase: KQ933_17165.
* Thiamine <=> Thiamin diphosphate. ATP + Thiamine <=> AMP + Thiamin diphosphate (R00619, EC 2.7.6.2). Catalysed by thiamine pyrophosphokinase: KQ933_18960.
* 2-trans,6-trans-Farnesal <=> Farnesoic acid. 2-trans,6-trans-Farnesal + NAD+ + H2O <=> Farnesoic acid + NADH + H+ (R08146, EC 1.2.1.3). Catalysed by aldehyde dehydrogenase (NAD+): KQ933_23695, KQ933_30440, KQ933_31430, KQ933_33215.
* L-Threonine <=> 2-Oxobutanoate. L-Threonine <=> 2-Oxobutanoate + Ammonia (R00996, EC 4.3.1.19). Catalysed by threonine dehydratase: ilvA, KQ933_16440, KQ933_30540; L-serine/L-threonine ammonia-lyase: KQ933_19410.
* (Gal)1 (GlcNAc)2 (S)1 <=> (Gal)1 (GlcNAc)1 (S)1. G13074 + H2O <=> G01391 + N-Acetyl-D-glucosamine (R07809, EC 3.2.1.52). Catalysed by hexosaminidase: KQ933_17290, KQ933_25920, KQ933_26395.
* (Gal)1 (GlcNAc)2 (S)2 <=> (Gal)1 (GlcNAc)1 (S)1. G13073 + H2O <=> G01391 + N-Acetyl-D-glucosamine 6-sulfate (R07810, EC 3.2.1.52). Catalysed by hexosaminidase: KQ933_17290, KQ933_25920, KQ933_26395.
* S-Adenosyl-L-homocysteine <=> S-Ribosyl-L-homocysteine. S-Adenosyl-L-homocysteine + H2O <=> S-Ribosyl-L-homocysteine + Adenine (R00194, EC 3.2.2.9). Catalysed by adenosylhomocysteine nucleosidase: KQ933_21240.
* 7,8-Dihydroneopterin 3'-triphosphate <=> 6-Pyruvoyltetrahydropterin. 7,8-Dihydroneopterin 3'-triphosphate <=> 6-Pyruvoyltetrahydropterin + Triphosphate (R04286, EC 4.2.3.12). Catalysed by 6-pyruvoyltetrahydropterin/6-carboxytetrahydropterin synthase: queD.
* Ammonia <=> L-Glutamine. ATP + L-Glutamate + Ammonia <=> ADP + Orthophosphate + L-Glutamine (R00253, EC 6.3.1.2). Catalysed by glutamine synthetase: KQ933_01560, KQ933_04030, glnA (KQ933_07125), KQ933_12870, KQ933_13970, glnT (KQ933_29530).
* (2R)-3-Sulfolactate <=> 3-Sulfopyruvate. (2R)-3-Sulfolactate + NAD+ <=> 3-Sulfopyruvate + NADH + H+ (R07136, EC 1.1.1.37). Catalysed by malate dehydrogenase: mdh.
* N(gamma)-Acetyldiaminobutyrate <=> Ectoine. N(gamma)-Acetyldiaminobutyrate <=> H2O + Ectoine (R06979, EC 4.2.1.108). Catalysed by L-ectoine synthase: KQ933_33075.
* Propanoyl-CoA <=> Propenoyl-CoA. Electron-transferring flavoprotein + Propanoyl-CoA <=> Reduced electron-transferring flavoprotein + Propenoyl-CoA (R04432, EC 1.3.8.1). Catalysed by butyryl-CoA dehydrogenase: KQ933_24260.
* 3-Oxopropanoate <=> Acetyl-CoA. 3-Oxopropanoate + CoA + NAD+ <=> Acetyl-CoA + CO2 + NADH + H+ (R00705, EC 1.2.1.18, 1.2.1.27). Catalysed by malonate-semialdehyde dehydrogenase (acetylating) / methylmalonate-semialdehyde dehydrogenase: KQ933_01685.
* 3-Oxopropanoate <=> Acetyl-CoA. 3-Oxopropanoate + CoA + NADP+ <=> Acetyl-CoA + CO2 + NADPH + H+ (R00706, EC 1.2.1.18). Catalysed by malonate-semialdehyde dehydrogenase (acetylating) / methylmalonate-semialdehyde dehydrogenase: KQ933_01685.
* 5-Carboxymethyl-2-hydroxymuconate <=> 5-Carboxy-2-oxohept-3-enedioate (R04379, EC 5.3.3.10). Catalysed by 5-carboxymethyl-2-hydroxymuconate isomerase: KQ933_22475.
